One subsystem of bin53.fa_assembly.RAST.mdl (vicru93/Community-scale-metabolic-modelling-in-AD), a genome-scale metabolic model of an organism or community that the file does not name: 4 reactions and 4 genes.
The model file names no subsystems; reactions are grouped by the subsystem or pathway that their identifiers have in BiGG, VMH, KEGG or MetaCyc, so a group may be only a fragment of its pathway.

1. ATP:D-glycero-beta-D-manno-heptose 7-phosphate 1-phosphotransferase, EC 2.7.1.167
   ATP + D-Glycero-D-manno-heptose7-phosphate => ADP + H+ + D-Glycero-D-manno-heptose1-7-bisphosphate  (cytosol)
   Genes: bin53.fa_assembly.RAST.CDS.506 or bin53.fa_assembly.RAST.CDS.506
   Rhea 27476; KEGG R05646; MetaNetX MNXR139388, MNXR109732

2. ATP:D-glycero-beta-D-manno-heptose 1-phosphate adenylyltransferase, EC 2.7.7.70
   ATP + D-Glycero-D-manno-heptose1-phosphate => PPi + ADP-D-glycero-D-manno-heptose  (cytosol)
   Genes: bin53.fa_assembly.RAST.CDS.506 or bin53.fa_assembly.RAST.CDS.506
   Rhea 27468, 27466; KEGG R05644; MetaNetX MNXR138483, MNXR100378

3. (3R)-3-hydroxymyristoyl-[acyl-carrier protein]:UDP-3-O-[(3R)-3-hydroxymyristoyl]-alpha-D-glucosamine N-acetyltransferase, EC 2.3.1.191
   UDP-3-O-(beta-hydroxymyristoyl)-D-glucosamine + HMA => UDP-2,3-bis(3-hydroxytetradecanoyl)glucosamine + ACP  (cytosol)
   Genes: bin53.fa_assembly.RAST.CDS.1302
   Rhea 17818, 17820; KEGG R04550; MetaNetX MNXR105007, MNXR142219

4. ATP:D-glycero-alpha-D-manno-heptose 7-phosphate 1-phosphotransferase, EC 2.7.1.168
   ATP + (5R)-5-[(1R)-1-hydroxy-2-(phosphonatooxy)ethyl]-alpha-D-lyxopyranose <=> ADP + H+ + (5R)-5-[(1R)-1-hydroxy-2-(phosphonatooxy)ethyl]-1-O-phosphonato-alpha-D-lyxopyranose  (cytosol)
   Genes: bin53.fa_assembly.RAST.CDS.1193_mRNA and bin53.fa_assembly.RAST.CDS.1193
   Rhea 27573; KEGG R09770; MetaNetX MNXR113174

Genes: bin53.fa_assembly.RAST.CDS.506, bin53.fa_assembly.RAST.CDS.1302, bin53.fa_assembly.RAST.CDS.1193_mRNA, bin53.fa_assembly.RAST.CDS.1193

Subsystem: Lipopolysaccharide biosynthesis